PlantCoreMetabolism v2.0.0 (corihart/Thesis_code): Rubiscoshunt, glycolysisI, gluconeogenesis, glycolysisIV(plantcytosol)
Organism: an organism or community that the file does not name
4 reactions.

reaction | equation | compartment | EC | gene rule | PMID
3PGAREARR_RXN_p: 3PGAREARR-RXN:Phosphoglycerate mutase | 3-Phosphoglycerate ⇌ 2-PG | plastid | 5.4.2.1 | - | -
2PGADEHYDRAT_RXN_p: 2PGADEHYDRAT-RXN:Phosphopyruvate hydratase | 2-PG ⇌ H2O + PHOSPHO-ENOL-PYRUVATE | plastid | 4.2.1.11 | - | -
3PGAREARR_RXN_c: 3PGAREARR-RXN:Phosphoglycerate mutase | 3-Phosphoglycerate ⇌ 2-PG | cytoplasm | 5.4.2.1 | - | -
2PGADEHYDRAT_RXN_c: 2PGADEHYDRAT-RXN:Phosphopyruvate hydratase | 2-PG ⇌ H2O + PHOSPHO-ENOL-PYRUVATE | cytoplasm | 4.2.1.11 | - | -